ABC transporters - Staphylococcus aureus subsp. aureus JH1 (MRSA/VSSA)
KEGG pathway sah02010
Organism: Staphylococcus aureus subsp. aureus JH1 (MRSA/VSSA) (Prokaryotes > Bacteria > Bacilli > Staphylococcus)
Genes are placed on KEGG's reference pathway by orthology. The organism may not use every step.
Class: Environmental Information Processing > Membrane transport

The ATP-binding cassette (ABC) transporters form one of the largest known protein families, and are widespread in bacteria, archaea, and eukaryotes. They couple ATP hydrolysis to active transport of a wide variety of substrates such as ions, sugars, lipids, sterols, peptides, proteins, and drugs. The structure of a prokaryotic ABC transporter usually consists of three components; typically two integral membrane proteins each having six transmembrane segments, two peripheral proteins that bind and hydrolyze ATP, and a periplasmic (or lipoprotein) substrate-binding protein. Many of the genes for the three components form operons as in fact observed in many bacterial and archaeal genomes. On the other hand, in a typical eukaryotic ABC transporter, the membrane spanning protein and the ATP-binding protein are fused, forming a multi-domain protein with the membrane-spanning domain (MSD) and the nucleotide-binding domain (NBD).

Interactions and regulation (reference wiring, genes placed by orthology)
* Key: -> activation, -| inhibition, => induced expression, =| repressed expression, --- binding, -+- dissociation, ..> indirect effect, -/- lost interaction, ... state change.
* Orthophosphate is linked to the complex of SaurJH1_1476 [pstB] + SaurJH1_1477 [pstA] + SaurJH1_1478 [pstC] + SaurJH1_1479 [pstS] (relation type not given)
* Orthophosphoric monoester is linked to the complex of SaurJH1_0133 [phnC] + SaurJH1_0131 [phnE]/SaurJH1_0132 [phnE] + SaurJH1_0134 [phnD] (relation type not given)
* Teichoic acid is linked to the complex of SaurJH1_0675 [tagH]/SaurJH1_1959 [tagH] + SaurJH1_0676 [tagG]/SaurJH1_1958 [tagG] (relation type not given)
* Hemine is linked to the complex of SaurJH1_2429 [hrtA] + SaurJH1_2430 [hrtB] (relation type not given)
* Spermidine/Putrescine is linked to the complex of SaurJH1_1181 [potA] + SaurJH1_1182 [potB] + SaurJH1_1183 [potC] + SaurJH1_1184 [potD] (relation type not given)
* Molybdate is linked to the complex of SaurJH1_2344 [modC] + SaurJH1_2345 [modB] + SaurJH1_2346 [modA] (relation type not given)
* L-Cystine is linked to the complex of SaurJH1_2485 [tcyC] + SaurJH1_2486 [tcyB] + SaurJH1_2487 [tcyA] (relation type not given)
* Bacitracin is linked to the complex of SaurJH1_2781 [bceA] + SaurJH1_2782 [bceB] (relation type not given)
* L-Arginine/L-Lysine/L-Histidine is linked to the complex of SaurJH1_1946 [artQ] + SaurJH1_1945 [artR] (relation type not given)
* Maltose/Maltodextrin is linked to SaurJH1_0204 [msmX] (relation type not given)
* Betaine/Choline/L-Proline is linked to the complex of SaurJH1_0762 [opuA]/SaurJH1_2523 [opuA] + SaurJH1_2522 [opuBD]/SaurJH1_2520 [opuBD] + SaurJH1_0763 [opuC]/SaurJH1_2521 [opuC] (relation type not given)
* Galactose oligosaccharide/Cyclomaltodextrin/Maltodextrin is linked to the complex of SaurJH1_0204 [msmX] + SaurJH1_0207 [ganQ] + SaurJH1_0206 [ganP] + SaurJH1_0205 [cycB] (relation type not given)
* Bacitracin is linked to the complex of SaurJH1_2702 [braD] + SaurJH1_2701 [braE] (relation type not given)
* Colistin sulfate/Polymyxin B is linked to the complex of SaurJH1_0699 [vraF] + SaurJH1_0700 [vraG] (relation type not given)
* Melibiose/Raffinose/Isomaltotriose is linked to SaurJH1_0204 [msmX] (relation type not given)
* Mannitol/D-Sorbitol is linked to SaurJH1_0204 [msmX] (relation type not given)
* D-Methionine is linked to the complex of SaurJH1_0496 [metN]/SaurJH1_0854 [metN] + SaurJH1_0497 [metI]/SaurJH1_0855 [metI] + SaurJH1_0498 [metQ]/SaurJH1_0856 [metQ] (relation type not given)
* Sucrose/Maltose/alpha,alpha-Trehalose is linked to SaurJH1_0204 [msmX] (relation type not given)
* Oligopeptide is linked to the complex of SaurJH1_1007 [oppF] + SaurJH1_1006 [oppD] + SaurJH1_1005 [oppC] + SaurJH1_1004 [oppB] + SaurJH1_1008 [oppA] (relation type not given)
* Nickel(2+) is linked to the complex of SaurJH1_2539 [nikE] + SaurJH1_2540 [nikD] + SaurJH1_2541 [nikC] + SaurJH1_2542 [nikB] + SaurJH1_2543 [nikA] (relation type not given)
* Cellobiose is linked to SaurJH1_0204 [msmX] (relation type not given)
* alpha-1,5-L-Arabinobiose/alpha-1,5-L-Arabinotriose/alpha-1,5-L-Arabinotetraose is linked to SaurJH1_0204 [msmX] (relation type not given)
* Chitobiose is linked to SaurJH1_0204 [msmX] (relation type not given)
* Fe(III)dicitrate is linked to the complex of SaurJH1_2246 [fecB] + SaurJH1_2245 [fecC] + SaurJH1_2244 [fecD] (relation type not given)
* Manganese is linked to the complex of SaurJH1_0671 [mntA] + SaurJH1_0670 [mntB] + SaurJH1_0669 [mntC] (relation type not given)
* D-Glucose/D-Mannose is linked to SaurJH1_0204 [msmX] (relation type not given)
* Zinc cation is linked to the complex of SaurJH1_1648 [znuC] + SaurJH1_1647 [znuB] + SaurJH1_2478 [znuA] (relation type not given)
* Biotin is linked to SaurJH1_2349 [bioY] (relation type not given)
* Biotin is linked to the complex of SaurJH1_2288 [ecfT]/SaurJH1_1157 [ecfT]/SaurJH1_2764 [ecfT] + SaurJH1_2290 [ecfA1] + SaurJH1_2349 [bioY] + SaurJH1_2289 [ecfA2] (relation type not given)

Genes
* SaurJH1_2346: molybdenum ABC transporter, periplasmic molybdate-binding protein [K02020]
* SaurJH1_2345: molybdate ABC transporter, inner membrane subunit [K02018]
* SaurJH1_2344: ABC transporter related [K02017; EC 7.3.2.5]
* SaurJH1_1184: extracellular solute-binding protein family 1 [K11069]
* SaurJH1_1183: binding-protein-dependent transport systems inner membrane component [K11070]
* SaurJH1_1182: binding-protein-dependent transport systems inner membrane component [K11071]
* SaurJH1_1181: ABC transporter related [K11072; EC 7.6.2.11]
* SaurJH1_0763: Substrate-binding region of ABC-type glycine betaine transport system [K05845]
* SaurJH1_2521: Substrate-binding region of ABC-type glycine betaine transport system [K05845]
* SaurJH1_2522: binding-protein-dependent transport systems inner membrane component [K05846]
* SaurJH1_2520: binding-protein-dependent transport systems inner membrane component [K05846]
* SaurJH1_0762: ABC transporter related [K05847; EC 7.6.2.9]
* SaurJH1_2523: glycine betaine/L-proline ABC transporter, ATPase subunit [K05847; EC 7.6.2.9]
* SaurJH1_0204: ABC transporter related [K10112; EC 7.5.2.-]
* SaurJH1_0205: extracellular solute-binding protein family 1 [K15770]
* SaurJH1_0206: binding-protein-dependent transport systems inner membrane component [K15771]
* SaurJH1_0207: binding-protein-dependent transport systems inner membrane component [K15772]
* SaurJH1_0260: RbsD or FucU transport [K06726; EC 5.4.99.62]
* SaurJH1_1479: phosphate binding protein [K02040]
* SaurJH1_1478: phosphate ABC transporter, inner membrane subunit PstC [K02037]
* SaurJH1_1477: phosphate ABC transporter, inner membrane subunit PstA [K02038]
* SaurJH1_1476: phosphate ABC transporter, ATPase subunit [K02036; EC 7.3.2.1]
* SaurJH1_0134: phosphonate ABC transporter, periplasmic phosphonate-binding protein [K02044]
* SaurJH1_0131: phosphonate ABC transporter, inner membrane subunit [K02042]
* SaurJH1_0132: phosphonate ABC transporter, inner membrane subunit [K02042]
* SaurJH1_0133: phosphonate ABC transporter, ATPase subunit [K02041; EC 7.3.2.2]
* SaurJH1_2487: extracellular solute-binding protein family 3 [K02424]
* SaurJH1_2486: polar amino acid ABC transporter, inner membrane subunit [K10009]
* SaurJH1_2485: ABC transporter related [K10010; EC 7.4.2.1]
* SaurJH1_1946: polar amino acid ABC transporter, inner membrane subunit [K17077]
* SaurJH1_1945: ABC transporter related [K23060; EC 7.4.2.1]
* SaurJH1_0498: NLPA lipoprotein [K02073]
* SaurJH1_0856: NLPA lipoprotein [K02073]
* SaurJH1_0497: binding-protein-dependent transport systems inner membrane component [K02072]
* SaurJH1_0855: binding-protein-dependent transport systems inner membrane component [K02072]
* SaurJH1_0496: ABC transporter related [K02071]
* SaurJH1_0854: ABC transporter related [K02071]
* SaurJH1_1008: 4-phytase [K15580]
* SaurJH1_1004: binding-protein-dependent transport systems inner membrane component [K15581]
* SaurJH1_1005: binding-protein-dependent transport systems inner membrane component [K15582]
* SaurJH1_1006: oligopeptide/dipeptide ABC transporter, ATPase subunit [K15583]
* SaurJH1_1007: ABC transporter related [K10823]
* SaurJH1_2543: nickel ABC transporter, periplasmic nickel-binding protein [K15584]
* SaurJH1_2542: binding-protein-dependent transport systems inner membrane component [K15585]
* SaurJH1_2541: binding-protein-dependent transport systems inner membrane component [K15586]
* SaurJH1_2540: ABC transporter related [K15587; EC 7.2.2.11]
* SaurJH1_2539: ABC transporter related [K10824; EC 7.2.2.11]
* SaurJH1_2246: periplasmic binding protein [K23181]
* SaurJH1_2244: transport system permease protein [K23182]
* SaurJH1_2245: transport system permease protein [K23183]
* SaurJH1_0669: periplasmic solute binding protein [K19975]
* SaurJH1_0670: ABC-3 protein [K19976]
* SaurJH1_0671: ABC transporter related [K19973; EC 7.2.2.5]
* SaurJH1_2478: Ribulose-phosphate 3-epimerase [K09815]
* SaurJH1_1647: ABC-3 protein [K09816]
* SaurJH1_1648: ABC transporter related [K09817; EC 7.2.2.20]
* SaurJH1_2349: BioY protein [K03523]
* SaurJH1_2288: cobalt transport protein [K16785]
* SaurJH1_1157: cobalt transport protein [K16785]
* SaurJH1_2764: cobalt transport protein [K16785]
* SaurJH1_2290: ABC transporter related [K16786; EC 7.-.-.-]
* SaurJH1_2289: ABC transporter related [K16787; EC 7.-.-.-]
* SaurJH1_0676: ABC-2 type transporter [K09692]
* SaurJH1_1958: conserved hypothetical protein [K09692]
* SaurJH1_0675: ABC transporter related [K09693; EC 7.5.2.4]
* SaurJH1_1959: conserved hypothetical protein [K09693; EC 7.5.2.4]
* SaurJH1_2430: protein of unknown function DUF214 [K09813]
* SaurJH1_2429: ABC transporter related [K09814; EC 7.6.2.-]
* SaurJH1_2782: protein of unknown function DUF214 [K11632]
* SaurJH1_2781: ABC transporter related [K11631]
* SaurJH1_2602: conserved hypothetical protein [K16916]
* SaurJH1_2601: ABC transporter related [K16917]
* SaurJH1_2701: protein of unknown function DUF214 [K19084]
* SaurJH1_2702: ABC transporter related [K19083]
* SaurJH1_0700: ABC transporter permease [K19080]
* SaurJH1_0699: ABC transporter related [K19079]
* SaurJH1_2503: ABC transporter related [K14698; EC 7.-.-.-]
* SaurJH1_2502: ABC transporter related [K14699; EC 7.-.-.-]
* SaurJH1_0681: ABC transporter related [K18104; EC 7.6.2.2]
* SaurJH1_0725: ABC transporter related [K16012]
* SaurJH1_0724: ABC transporter related [K16013]
